One subsystem of metaCycRxns (SysBioChalmers/RAVEN), a genome-scale metabolic model of an organism or community that the file does not name: 3 reactions.

reaction | equation | compartment | EC | gene rule | PMID
(R)-2-Methyl-3-oxopropanoyl-CoA CoA-carbonylmutase | L-methylmalonyl-CoA <=> Succinyl-CoA | several | 5.4.99.2 | - | -
Propanoyl-CoA: succinate CoA-transferase | Propionyl-CoA + Succinate <=> Propionate + Succinyl-CoA | several | - | - | -
RXN0-310 | L-methylmalonyl-CoA + H+ => CO2 + Propionyl-CoA | several | - | - | -

Subsystem: conversion of succinate to propanoate